Alanine, aspartate and glutamate metabolism in Pasteurella multocida
Subsystem of 747.973 (emmamglass/PATHGENN), a genome-scale metabolic model of Pasteurella multocida. It holds 16 reactions and 17 genes.
The model file names no subsystems; reactions are grouped by the subsystem or pathway that their identifiers have in BiGG, VMH, KEGG or MetaCyc, so a group may be only a fragment of its pathway.
The model names genes by KEGG entries, such as hgn:E6W36_08880. These are probably homologs, not this organism's own genes.

- 2-Oxosuccinamate + H2O ⇌ NH3 + Oxaloacetate in the cytosol. 2-Oxosuccinamate amidohydrolase (EC 3.5.1.-, 3.5.1.3), encoded by hgn:E6W36_08880.
- 2-Oxoglutarate + L-Aspartate ⇌ L-Glutamate + Oxaloacetate in the cytosol. 2-oxoglutarate-glutamate aminotransferase (EC 2.6.1.1), encoded by pdag:4362423_00759.
- L-Alanine + 2-Oxoglutarate ⇌ Pyruvate + L-Glutamate in the cytosol. ALT (EC 2.6.1.2), encoded by lhk:LHK_02491 or pdag:4362423_00348.
- L-Glutamine + D-fructose-6-phosphate ⇌ L-Glutamate + D-Glucosamine phosphate in the cytosol. Glucosamine--Fructose-6-Phosphate Aminotransferase (Isomerizing) (EC 2.6.1.16), encoded by pdag:4362423_01494.
- ATP + NH3 + L-Glutamate → ADP + Phosphate + L-Glutamine + H+ in the cytosol. Glutamate-Ammonia Ligase (EC 6.3.1.2), encoded by pdag:4362423_02131.
- H2O + L-Glutamine → NH3 + L-Glutamate in the cytosol. GLUN (EC 3.5.1.2, 3.5.1.38, 6.3.5.4), encoded by pdag:4362423_01826 or pdag:4362423_01829 or haxi:HAALTHF_04080n.
- H2O + NADP + L-Glutamate ⇌ NADPH + NH3 + 2-Oxoglutarate + H+ in the cytosol. Glutamate Dehydrogenase 2 (EC 1.4.1.3, 1.4.1.4), encoded by pdag:4362423_01327.
- 2-Oxoglutaramate + H2O ⇌ NH3 + 2-Oxoglutarate in the cytosol. 2-Oxoglutaramate amidohydrolase (EC 3.5.1.-, 3.5.1.111, 3.5.1.3), encoded by hgn:E6W36_08880.
- 2 H2O + NADP + 1-Pyrroline-5-carboxylate ⇌ NADPH + L-Glutamate + H+ in the cytosol. (S)-1-Pyrroline-5-Carboxylate:Nadp+ Oxidoreductase (EC 1.5.1.12), encoded by pdag:4362423_00799.
- 2 H2O + NAD + 1-Pyrroline-5-carboxylate ⇌ NADH + L-Glutamate + H+ in the cytosol. 1-Pyrroline-5-Carboxylate Dehydrogenase (EC 1.5.1.12), encoded by pdag:4362423_00799.
- H2O + O2 + L-Aspartate → NH3 + H2O2 + Oxaloacetate in the cytosol. L-ASPARTATE-OXIDASE-RXN (EC 1.4.3.16, 1.4.3.2), encoded by hsc:HVS_16260.
- ATP + L-Aspartate + Citrulline → L-Argininosuccinate + PPi + AMP + 2 H+ in the cytosol. ARGSS (EC 6.3.4.5), encoded by pdag:4362423_00471.
- L-Argininosuccinate ⇌ L-Arginine + Fumarate in the cytosol. 2-(Nomega-L-arginino)succinate arginine-lyase (fumarate-forming) (EC 4.3.2.1), encoded by pdag:4362423_00181.
- L-Aspartate ⇌ NH3 + Fumarate in the cytosol. L-Aspartate ammonia-lyase (EC 3.5.1.38, 4.3.1.1), encoded by pdag:4362423_01433.
- L-Asparagine + H2O → NH3 + L-Aspartate in the cytosol. ASNN (EC 3.5.1.1, 3.5.1.38), encoded by pdag:4362423_01946.
- ATP + NH3 + L-Aspartate → PPi + AMP + 2 H+ + L-Asparagine in the cytosol. L-Aspartate:ammonia ligase (AMP-forming) (EC 6.3.1.1, 6.3.5.4), encoded by pdag:4362423_01717.